AGORA2 Escherichia coli 3003: NAD metabolism
Organism: Escherichia coli 3003
20 reactions and 29 genes.

1. L-aspartate oxidase, EC 1.4.3.16
   L-aspartate + H2O + O2 => Hydrogen peroxide + Ammonium + Oxaloacetate  (cytosol)
   Genes: EC3003_RS13505 or WP_001094492.1

2. L-aspartate oxidase, EC 1.4.3.16
   L-aspartate + Fumarate => H+ + Iminoaspartate + Succinate  (cytosol)

3. quinolinate synthase, EC 4.1.99.-
   Dihydroxyacetone phosphate + Iminoaspartate => 2 H2O + phosphate + quinolinate(2-)  (cytosol)
   Genes: 869692.4.4059.peg

4. Nicotinate-Nucleotide Diphosphorylase (Carboxylating), EC 2.4.2.19
   2 H+ + 5-Phospho-alpha-D-ribose 1-diphosphate + quinolinate(2-) => CO2 + Nicotinate D-ribonucleotide + Diphosphate  (cytosol)
   Genes: 869692.4.4642.peg

5. Nicotinate-Nucleotide Adenylyltransferase, EC 2.7.7.1, 2.7.7.18
   ATP + H+ + Nicotinate D-ribonucleotide => Deamino-NAD+ + Diphosphate  (cytosol)
   Genes: 869692.4.4144.peg

6. NAD synthase (nh3), EC 6.3.1.5, 6.3.5.1
   ATP + Deamino-NAD+ + Ammonium => AMP + H+ + NAD+ + Diphosphate  (cytosol)
   Genes: 869692.4.3268.peg

7. NAD Synthase (Glutamine-Hydrolysing), EC 6.3.5.1
   ATP + Deamino-NAD+ + L-glutamine + H2O => AMP + L-glutamate + H+ + NAD+ + Diphosphate  (cytosol)
   Genes: WP_000970175.1

8. Nicotinate-nucleotide dimethylbenzimidazole phosphoribosyltransferase, EC 2.4.2.21
   5,6-Dimethylbenzimidazole + Nicotinate D-ribonucleotide => N1-(5-Phospho-alpha-D-ribosyl)-5,6-dimethylbenzimidazole + H+ + Nicotinate  (cytosol)
   Genes: WP_001166146.1 or EC3003_RS10515

9. NAPRTase, EC 2.4.2.11
   H+ + Nicotinate + 5-Phospho-alpha-D-ribose 1-diphosphate => Nicotinate D-ribonucleotide + Diphosphate  (cytosol)
   Genes: EC3003_RS09650 or WP_001346417.1

10. Nicotinate D-Ribonucleotide Phosphohydrolase, EC 3.1.3.-, 3.1.3.5
   H2O + Nicotinate D-ribonucleotide => Nicotinate D-ribonucleoside + phosphate  (cytosol)
   Genes: EC3003_RS20380 or EC3003_RS02680 or EC3003_RS20390 or EC3003_RS20375

11. nucleotide phosphatase, EC 2.4.2.1
   H+ + Nicotinate + alpha-D-Ribose 1-phosphate <=> Nicotinate D-ribonucleoside + phosphate  (cytosol)
   Genes: EC3003_RS00320 or (WP_000194407.1 or WP_000224879.1)

12. L-aspartate oxidase, EC 1.4.3.16
   L-aspartate + O2 => Hydrogen peroxide + H+ + Iminoaspartate  (cytosol)
   Genes: 869692.4.1969.peg

13. NAD Kinase, EC 2.7.1.23
   ATP + NAD+ => ADP + H+ + NADP+  (cytosol)
   Genes: EC3003_RS13710

14. NAD kinase (dTTP), EC 2.7.1.23
   dTTP + NAD+ => dTDP + H+ + NADP+  (cytosol)
   Genes: EC3003_RS13710

15. NADP phosphatase, EC 3.1.3.-, 3.1.3.1, 3.1.3.2
   H2O + NADP+ => NAD+ + phosphate  (cytosol)
   Genes: WP_001298457.1

16. nicotinamide-nucleotide adenylyltransferase, EC 2.7.7.1, 2.7.7.18
   ATP + H+ + NMN => NAD+ + Diphosphate  (cytosol)
   Genes: EC3003_RS00350 or EC3003_RS03290

17. NMN phosphatase, EC 3.1.3.2
   ADP + H+ + NMN => ATP + N-Ribosylnicotinamide  (cytosol)
   Genes: EC3003_RS00350 or EC3003_RS00510

18. Purine-Nucleoside Phosphorylase, EC 2.4.2.-, 2.4.2.1
   phosphate + N-Ribosylnicotinamide <=> H+ + Nicotinamide + alpha-D-Ribose 1-phosphate  (cytosol)
   Genes: EC3003_RS00320 or (WP_000224879.1 or WP_000194407.1)

19. nicotinamidase, EC 3.5.1.19
   H2O + Nicotinamide => Nicotinate + Ammonium  (cytosol)
   Genes: EC3003_RS07520

20. NAD(P) transhydrogenase (B-specific), EC 1.6.1.1
   NAD+ + NADPH <=> NADH + NADP+  (cytosol)
   Genes: EC3003_RS20505 or EC3003_RS06720 or (EC3003_RS06715 or WP_000014036.1)